SRR9206423.asm1 (Gibbons-Lab/2021_microbiome_course_data): Valine, leucine, and isoleucine metabolism
Organism: an organism or community that the file does not name
21 reactions and 21 genes.
The model file names no subsystems; reactions are grouped by the subsystem or pathway that their identifiers have in BiGG, VMH, KEGG or MetaCyc, so a group may be only a fragment of its pathway.

reaction | equation | compartment | EC | gene rule | PMID
Dihydroxy-acid dehydratase (2,3-dihydroxy-3-methylbutanoate) | (R)-2,3-Dihydroxy-3-methylbutanoate → 3-Methyl-2-oxobutanoate + H2O | cytosol | 4.2.1.9 | k141_137_244 | -
2-isopropylmalate synthase | 3-Methyl-2-oxobutanoate + Acetyl-CoA + H2O → 3-Carboxy-3-hydroxy-4-methylpentanoate + Coenzyme A + H+ | cytosol | 2.3.3.13 | k141_66_55 or k141_66_58 | -
2-isopropylmalate hydratase | 2-Isopropylmaleate + H2O ⇌ 3-Carboxy-3-hydroxy-4-methylpentanoate | cytosol | 4.2.1.33 | k141_66_56 or k141_66_57 or (k141_66_56 and k141_66_57) | -
Valine transaminase | 2-Oxoglutarate + L-Valine ⇌ 3-Methyl-2-oxobutanoate + L-Glutamate | cytosol | 2.6.1.42, 2.6.1.6 | k141_52_63 or k141_89_29 | -
Valine-pyruvate aminotransferase | 3-Methyl-2-oxobutanoate + L-Alanine ⇌ Pyruvate + L-Valine | cytosol | 2.6.1.66 | k141_125_32 | -
2-aceto-2-hydroxybutanoate synthase | 2-Oxobutanoate + H+ + Pyruvate → (S)-2-Aceto-2-hydroxybutanoate + CO2 | cytosol | 2.2.1.6 | k141_122_21 or k141_137_243 or k141_49_48 or k141_66_18 or (k141_137_243 and k141_49_48) or (k141_49_48 and k141_66_18) | -
Ketol-acid reductoisomerase (2-Acetolactate) | (S)-2-Aceto-2-hydroxybutanoate + H+ + Nicotinamide adenine dinucleotide phosphate - reduced ⇌ (R)-2,3-Dihydroxy-3-methylpentanoate + Nicotinamide adenine dinucleotide phosphate | cytosol | 1.1.1.86 | k141_137_240 | -
Dihydroxy-acid dehydratase (2,3-dihydroxy-3-methylpentanoate) | (R)-2,3-Dihydroxy-3-methylpentanoate → (S)-3-Methyl-2-oxopentanoate + H2O | cytosol | 4.2.1.9 | k141_137_244 | -
Isoleucine transaminase | 2-Oxoglutarate + L-Isoleucine ⇌ (S)-3-Methyl-2-oxopentanoate + L-Glutamate | cytosol | 2.6.1.42 | k141_52_63 | -
Leucine transaminase | 2-Oxoglutarate + L-Leucine ⇌ 4-Methyl-2-oxopentanoate + L-Glutamate | cytosol | 2.6.1.42, 2.6.1.6, 2.6.1.67 | k141_52_63 | -
Leucine transaminase (irreversible) | 4-Methyl-2-oxopentanoate + L-Glutamate → 2-Oxoglutarate + L-Leucine | cytosol | 2.6.1.42, 2.6.1.6, 2.6.1.67 | k141_52_21 | -
Acetolactate synthase | H+ + 2 Pyruvate → (S)-2-Acetolactate + CO2 | cytosol | 2.2.1.6 | k141_122_21 or k141_137_243 or k141_49_48 or k141_66_18 or (k141_137_243 and k141_49_48) or (k141_49_48 and k141_66_18) | -
Ketol-acid reductoisomerase (2,3-dihydroxy-3-methylbutanoate) | (R)-2,3-Dihydroxy-3-methylbutanoate + Nicotinamide adenine dinucleotide phosphate ⇌ (S)-2-Acetolactate + H+ + Nicotinamide adenine dinucleotide phosphate - reduced | cytosol | 1.1.1.383, 1.1.1.86 | k141_137_240 | -
IBHH | 2 methylbutyraldehyde + Nicotinamide adenine dinucleotide - reduced ⇌ H+ + Isobutanol + Nicotinamide adenine dinucleotide | cytosol | - | k141_118_89 | -
3-isopropylmalate dehydrogenase | 3-Carboxy-2-hydroxy-4-methylpentanoate + Nicotinamide adenine dinucleotide → 3-Carboxy-4-methyl-2-oxopentanoate + H+ + Nicotinamide adenine dinucleotide - reduced | cytosol | 1.1.1.85 | k141_137_237 or k141_66_54 | -
2-Oxo-4-methyl-3-carboxypentanoate decarboxylation | 3-Carboxy-4-methyl-2-oxopentanoate + H+ → 4-Methyl-2-oxopentanoate + CO2 | cytosol | 1.1.1.85 | k141_137_237 or k141_66_54 (can also be spontaneous) | -
3-isopropylmalate dehydratase | 3-Carboxy-2-hydroxy-4-methylpentanoate ⇌ 2-Isopropylmaleate + H2O | cytosol | 4.2.1.33 | k141_66_56 or k141_66_57 or (k141_66_56 and k141_66_57) | -
Isovaleryl CoA synthetase | 3-Methylbutanoic acid + ATP + Coenzyme A → AMP + Isovaleryl-CoA + Diphosphate | cytosol | - | k141_129_23 | -
MB2CFO | Flavin adenine dinucleotide oxidized + 2-methylbutanoyl-CoA → Trans-2-Methylbut-2-enoyl-CoA + Flavin adenine dinucleotide reduced + 4 H+ | cytosol | - | k141_66_3 | -
L-threonine deaminase | L-Threonine → 2-Oxobutanoate + Ammonium | cytosol | 4.3.1.19 | k141_11_4 or k141_137_243 or k141_23_20 | -
Isoleucine biosynthesi step i | 2-Oxobutanoate + Hydroxy ethyl Thiamin diphosphate → (S)-2-Aceto-2-hydroxybutanoate + Thiamine diphosphate | cytosol | - | k141_137_243 | -